Riboflavin metabolism in Yarrowia lipolytica CLIB122
Subsystem of blankName (SysBioChalmers/Yarrowia_Multifactor), a genome-scale metabolic model of Yarrowia lipolytica CLIB122. It holds 11 reactions and 9 genes.

1. acid phosphatase (secreted) (116)
   FMN + H2O -> phosphate + riboflavin  (extracellular)
   Genes: YALI0C06930g

2. 3,4-dihydroxy-2-butanone-4-phosphate synthase (38)
   D-ribulose 5-phosphate -> H+_p+1 + formate + 2-hydroxy-3-oxobutyl phosphate  (cytoplasm)
   Genes: YALI0B08965g

3. 2,5-diamino-6-ribitylamino-4(3H)-pyrimidinone 5'-phosphate deaminase (14)
   H+_p+1 + H2O + 2,5-diamino-6-(5-phosphono)ribitylamino-4(3H)-pyrimidinone -> 5-amino-6-(5-phosphoribitylamino)uracil + ammonium  (cytoplasm)
   Genes: YALI0F12199g

4. 2,5-diamino-6-ribosylamino-4(3H)-pyrimidinone 5'-phosphate reductase (NADPH) (15)
   H+_p+1 + 2,5-diamino-4-hydroxy-6-(5-phosphoribosylamino)pyrimidine + NADPH -> 2,5-diamino-6-(5-phosphono)ribitylamino-4(3H)-pyrimidinone + NADP(+)  (cytoplasm)
   Genes: YALI0D06501g

5. FMN adenylyltransferase (440)
   H+_p+1 + ATP + FMN -> diphosphate + FAD  (cytoplasm)
   Genes: YALI0D25564g

6. riboflavin synthase (967)
   5-amino-6-(D-ribitylamino)uracil + 2-hydroxy-3-oxobutyl phosphate -> 2 H2O + phosphate + 6,7-dimethyl-8-(1-D-ribityl)lumazine  (cytoplasm)
   Genes: YALI0A12045g

7. riboflavin synthase (968)
   2 6,7-dimethyl-8-(1-D-ribityl)lumazine -> riboflavin + 5-amino-6-(D-ribitylamino)uracil  (cytoplasm)
   Genes: YALI0C01111g

8. riboflavin kinase (965)
   ATP + riboflavin -> H+_p+1 + ADP + FMN  (cytoplasm)
   Genes: YALI0B01826g

9. GTP cyclohydrolase II (525)
   GTP + 3 H2O -> 2 H+_p+1 + diphosphate + formate + 2,5-diamino-4-hydroxy-6-(5-phosphoribosylamino)pyrimidine  (cytoplasm)
   Genes: YALI0E02288g

10. riboflavin kinase (966)
   ATP + riboflavin -> ADP + H+_p+1 + FMN  (mitochondrion)
   Genes: YALI0B01826g

11. FMN adenylyltransferase (1790)
   H+_p+1 + ATP + FMN -> diphosphate + FAD  (mitochondrion)